Ascorbate and aldarate metabolism in Escherichia coli C 34666
Subsystem of AGORA2 Escherichia coli C 34666, a genome-scale metabolic model of Escherichia coli C 34666, version 2.01. It holds 8 reactions and 16 genes.

1. 2-Dehydro-3-deoxy-L-arabinonate hydro-lyase, EC 4.2.1.43
   2-Dehydro-3-deoxy-L-pentonate → 2,5-Dioxopentanoate + Water  (cytosol)
   Genes: ECC34666_RS12095 or WP_003956438.1
   MetaNetX MNXR7131

2. L-ascorbate 6-phosphate lactonase, EC 3.1.1.-
   L-ascorbate-6-phosphate + Water → 3-keto-L-gulonate-6-phosphate + proton  (cytosol)
   Genes: ECC34666_RS01315
   MetaNetX MNXR68413

3. galactarate dehydratase, EC 4.2.1.42
   D-Galactarate → 5-Dehydro-4-deoxy-D-glucarate + Water  (cytosol)
   Genes: (ECC34666_RS06785 or WP_001273761.1) or (ECC34666_RS00695 or WP_003959334.1 or ECC34666_RS00640 or ECC34666_RS12160 or WP_001226604.1 or ECC34666_RS03365 or WP_001374049.1)
   MetaNetX MNXR2498

4. 5-dehydro-4-deoxyglucarate aldolase, EC 4.1.2.20
   5-Dehydro-4-deoxy-D-glucarate → 2-Hydroxy-3-oxopropanoate + Pyruvate  (cytosol)
   Genes: ECC34666_RS06795
   MetaNetX MNXR2674

5. 2-dehydro-3-deoxyglucarate aldolase (EC 4.1.2.20)
   2-Hydroxy-3-oxopropanoate + Pyruvate ⇌ 2-Dehydro-3-deoxy-D-glucarate  (cytosol)
   Genes: ECC34666_RS06795
   MetaNetX MNXR6097

6. glucarate dehydratase, EC 4.2.1.40
   D-glucarate(2-) → 5-Dehydro-4-deoxy-D-glucarate + Water  (cytosol)
   Genes: WP_000098234.1 or ECC34666_RS08545
   MetaNetX MNXR2675

7. D-glucarate hydro-lyase, EC 4.2.1.40
   D-glucarate(2-) → 2-Dehydro-3-deoxy-D-glucarate + Water  (cytosol)
   Genes: ECC34666_RS08545 or WP_000098234.1
   MetaNetX MNXR17798

8. L-Gulono-1,4-lactone lactonohydrolase
   L-gulono-1,4-lactone + Water ⇌ L-gulonate + proton  (cytosol)
   Genes: WP_000635545.1

Genes: ECC34666_RS12095, WP_003956438.1, ECC34666_RS06795, ECC34666_RS01315, ECC34666_RS06785, WP_001273761.1, ECC34666_RS00695, WP_003959334.1, ECC34666_RS00640, ECC34666_RS12160, WP_001226604.1, ECC34666_RS03365, WP_001374049.1, WP_000098234.1, ECC34666_RS08545, WP_000635545.1